Central Metabolism in Anaerotruncus colihominis DSM 17241
Subsystem of EMBL GEMs Anaerotruncus colihominis DSM 17241, a genome-scale metabolic model of Anaerotruncus colihominis DSM 17241. It holds 3 reactions and 2 genes.
The model file names no subsystems; reactions are grouped by the subsystem or pathway that their identifiers have in BiGG, VMH, KEGG or MetaCyc, so a group may be only a fragment of its pathway.

- Myo-Inositol + Nicotinamide adenine dinucleotide => H+ + Nicotinamide adenine dinucleotide - reduced + 2-Inosose in the cytosol. Inositol 2-dehydrogenase (EC 1.1.1.18), encoded by WP_081726520.1.
- ATP + Phosphate + Pyruvate => AMP + H+ + Phosphoenolpyruvate + Diphosphate in the cytosol. Pyruvate,phosphate dikinase. (EC 2.7.9.1), encoded by WP_006876608.1.
- CO2 + H2O + D-Ribulose 1,5-bisphosphate => 2 3-Phospho-D-glycerate + 2 H+ in the cytosol. Ribulose-bisphosphate carboxylase (EC 4.1.1.39), no gene assigned.